Starch and sucrose metabolism in Faecalicatena contorta
Subsystem of 39482.0 (lanl/friendlyNets), a genome-scale metabolic model of Faecalicatena contorta. It holds 9 reactions and 15 genes.
The model file names no subsystems; reactions are grouped by the subsystem or pathway that their identifiers have in BiGG, VMH, KEGG or MetaCyc, so a group may be only a fragment of its pathway.

1. Maltose:phosphate 1-beta-D-glucosyltransferase, EC 2.4.1.8
   Phosphate + Maltose <-> beta-D-Glucose 1-phosphate + D-Glucose  (cytosol)
   Genes: WP_050639553.1 or WP_055154430.1

2. Amylomaltase (maltotetraose), EC 2.4.1.25, 2.4.1.8, 3.2.1.20
   Maltose + Maltotetraose <-> D-Glucose + Maltopentaose  (cytosol)
   Genes: WP_050639556.1

3. Amylomaltase (maltopentaose), EC 2.4.1.25, 2.4.1.8, 3.2.1.20
   Maltose + Maltopentaose <-> Maltohexaose + D-Glucose  (cytosol)
   Genes: WP_050639556.1

4. alpha,alpha-Trehalose-6-phosphate phosphoglucohydrolase, EC 3.2.1.122, 3.2.1.93
   Trehalose 6-phosphate + H2O <-> D-glucose-6-phosphate + D-Glucose  (cytosol)
   Genes: WP_050641427.1 or WP_055150418.1

5. Amylomaltase (maltotriose), EC 2.4.1.25, 2.4.1.8, 3.2.1.20
   Maltose + Amylotriose <-> D-Glucose + Maltotetraose  (cytosol)
   Genes: WP_050639556.1

6. beta-D-Glucose 1-phosphate 1,6-phosphomutase, EC 5.4.2.6
   beta-D-Glucose 1-phosphate <-> beta-D-Glucose 6-phosphate  (cytosol)
   Genes: WP_055150592.1 or WP_055153605.1

7. cellobiose glucohydrolase, EC 3.2.1.21, 3.2.1.74
   CELB + H2O -> 2 D-Glucose  (cytosol)
   Genes: WP_055150616.1 or WP_055154681.1

8. sucrose:phosphate alpha-D-glucosyltransferase, EC 2.4.1.7
   Phosphate + Sucrose <-> D-Fructose + Glucose-1-phosphate  (cytosol)
   Genes: WP_050640199.1 or WP_055155127.1

9. ATP:alpha-D-glucose-1-phosphate adenylyltransferase, EC 2.7.7.27
   ATP + Glucose-1-phosphate -> ADPglucose + PPi  (cytosol)
   Genes: (WP_055152518.1 or MWG26_RS02790 or WP_050638999.1) and WP_055154032.1

Genes: WP_050639556.1, WP_055152518.1, MWG26_RS02790, WP_050638999.1, WP_055154032.1, WP_050639553.1, WP_055154430.1, WP_055150592.1, WP_055153605.1, WP_050641427.1, WP_055150418.1, WP_055150616.1, WP_055154681.1, WP_050640199.1, WP_055155127.1